Path2Models BMID000000140626: Phenylalanine metabolism
Organism: Ethanoligenens harbinense (strain DSM 18485 / JCM 12961 / CGMCC 1.5033 / YUAN-3)
7 reactions and 9 genes.
The model assigns no subsystems; reactions are grouped by the KEGG pathway of their KEGG reaction, so a group may be only a fragment of its pathway. Arrows are two-way because the pipeline did not curate directions.

reaction | equation | compartment | EC | gene rule | PMID
MNXR32168_i: L-Phenylalanine:2-oxoglutarate aminotransferase | 2-oxoglutarate + L-phenylalanine <=> keto-phenylpyruvate + L-glutamate | intracellular | 2.6.1.1, 2.6.1.24, 2.6.1.42, 2.6.1.5, 2.6.1.57, 2.6.1.58, 2.6.1.60, 2.6.1.7, 2.6.1.9 | Ethha_1439 or Ethha_2246 or Ethha_2692 | -
MNXR7121_i: L-phenylalanine:NAD+ oxidoreductase (deaminating) | H2O + NAD(+) + L-phenylalanine <=> H(+) + NADH(2-) + NH4(+) + keto-phenylpyruvate | intracellular | 1.4.1.20, 1.4.1.9 | Ethha_1439 or Ethha_2246 or Ethha_2692 | -
MNXR60328_i: (S)-3-hydroxyacyl-CoA:NAD+ oxidoreductase | H(+) + NADH(2-) + 3-oxoadipyl-CoA(5-) <=> 3-hydroxyadipyl-CoA + NAD(+) | intracellular | 1.1.1.157, 1.1.1.35 | Ethha_0260 or MetaCyc_GIWT_263_MONOMER | -
MNXR353_i: acetaldehyde:NAD+ oxidoreductase (CoA-acetylating) | H(+) + NADH(2-) + acetyl-CoA(4-) <=> CoA + acetaldehyde + NAD(+) | intracellular | 1.2.1.10 | Ethha_1385 or MetaCyc_GIWT_592_MONOMER or MetaCyc_GIWT_693_MONOMER | -
MNXR15084_i: Phenylethylalcohol:NAD+ oxidoreductase | H(+) + NADH(2-) + phenylacetaldehyde <=> 2-phenylethanol + NAD(+) | intracellular | 1.1.1.1, 1.1.1.90 | MetaCyc_GIWT_2272_MONOMER | -
MNXR10200_i: L-Phenylalanine:oxygen oxidoreductase (deaminating) | H2O + dioxygen + L-phenylalanine <=> NH4(+) + keto-phenylpyruvate + hydrogen peroxide | intracellular | 1.4.3.2 | Ethha_1439 or Ethha_2246 or Ethha_2692 | -
MNXR8072_i: L-phenylalanine:pyruvate aminotransferase | pyruvate + L-phenylalanine <=> keto-phenylpyruvate + L-alanine zwitterion | intracellular | 2.6.1.58 | Ethha_1439 or Ethha_2246 or Ethha_2692 | -